One subsystem of 682148.3 (emmamglass/bacterialvaginosis_interactions), a genome-scale metabolic model of Gardnerella vaginalis 5-1: 3 reactions and 3 genes.
The model file names no subsystems; reactions are grouped by the subsystem or pathway that their identifiers have in BiGG, VMH, KEGG or MetaCyc, so a group may be only a fragment of its pathway.
Identifiers like emt:CPZ25_004365 are KEGG genes, often of other species, which seem to stand in for this genome's matching genes.

- H4MPT + L-Serine <=> 5,10-Methylenetetrahydromethanopterin + H2O + Glycine in the cytosol. 5,10-methylenetetrahydromethanopterin:glycine hydroxymethyltransferase (EC 2.1.2.-, 2.1.2.1), encoded by emt:CPZ25_004365.
- Reducedferredoxin + CO2 + 3 H+ <=> CO + Oxidizedferredoxin + H2O in the cytosol. carbon-monoxide,water:ferredoxin oxidoreductase (EC 1.2.7.4), encoded by cthm:CFE_0172.
- Glycerone-phosphate + Glyceraldehyde3-phosphate <=> D-fructose-1,6-bisphosphate in the cytosol. Fructose-Bisphosphate Aldolase, Putative (EC 4.1.2.13), encoded by gva:HMPREF0424_0114.

Genes: emt:CPZ25_004365, cthm:CFE_0172, gva:HMPREF0424_0114

Subsystem: Methane metabolism